B_longum_NCC2705 (cumbof/muODE): L-valine degradation II
Organism: an organism or community that the file does not name
24 reactions and 6 genes.

reaction | equation | compartment | EC | gene rule | PMID
Ethanol:NAD+ oxidoreductase | NAD + Ethanol ⇌ H+ + NADH + Acetaldehyde | cytosol | 1.1.1.1 | NC_004307_2_1599 or NC_004307_2_1693 | -
Glycerol:NAD+ oxidoreductase | NAD + Glycerol ⇌ H+ + NADH + D-Glyceraldehyde | cytosol | 1.1.1.1 | NC_004307_2_1011 or NC_004307_2_132 or NC_004307_2_1599 or NC_004307_2_1693 or NC_004307_2_978 | -
L-Leucine:2-oxoglutarate aminotransferase | 2-Oxoglutarate + L-Leucine ⇌ L-Glutamate + 4MOP | cytosol | 2.6.1.42 | NC_004307_2_539 | -
L-Valine:2-oxoglutarate aminotransferase | 2-Oxoglutarate + L-Valine ⇌ L-Glutamate + 3-Methyl-2-oxobutanoate | cytosol | 2.6.1.42 | NC_004307_2_539 | -
L-Isoleucine:2-oxoglutarate aminotransferase | 2-Oxoglutarate + L-Isoleucine ⇌ L-Glutamate + 3MOP | cytosol | 2.6.1.42 | NC_004307_2_539 | -
(3S)-3-Methyl-2-oxopentanoate carboxy-lyase | H+ + 3MOP → CO2 + 2-Methylbutanal | cytosol | 4.1.1.72 | - | -
Retinol:NAD+ oxidoreductase | NAD + Retinol ⇌ H+ + NADH + Retinal | cytosol | 1.1.1.1 | NC_004307_2_1599 or NC_004307_2_1693 | -
(R)-Mevalonate:NAD+ oxidoreductase | NADH + Mevaldate → NAD + Mevalonic acid | cytosol | 1.1.1.1 | NC_004307_2_1599 or NC_004307_2_1693 | -
Propane-1,3-diol:NAD+ 1-oxidoreductase | H+ + NADH + Propanal ⇌ NAD + Optal | cytosol | 1.1.1.1 | NC_004307_2_1599 or NC_004307_2_1693 | -
Phenylethylalcohol:NAD+ oxidoreductase | NAD + 2-phenylethanol ⇌ H+ + NADH + alpha-Tolualdehyde | cytosol | 1.1.1.1 | NC_004307_2_1599 or NC_004307_2_1693 | -
4-Hydroxyphenylethanol:NAD+ oxidoreductase | NAD + Tyrosol ⇌ H+ + NADH + 4-Hydroxyphenylacetaldehyde | cytosol | 1.1.1.1 | NC_004307_2_1599 or NC_004307_2_1693 | -
rxn03282 | NAD + 5beta-Cholestane-3alpha,7alpha,26-triol ⇌ H+ + NADH + 3alpha,7alpha-Dihydroxy-5beta-cholestan-26-al | cytosol | 1.1.1.1 | NC_004307_2_1599 or NC_004307_2_1693 | -
3,4-Dihydroxyphenylethyleneglycol:NAD+ oxidoreductase | NAD + 3,4-Dihydroxyphenylethyleneglycol ⇌ H+ + NADH + 3,4-Dihydroxymandelaldehyde | cytosol | 1.1.1.1 | NC_004307_2_1599 or NC_004307_2_1693 | -
3-Methylbutanol:NAD(P) oxidoreductase | NAD + Isoamyl alcohol ⇌ H+ + NADH + 3-Methylbutanal | cytosol | 1.1.1.1 | NC_004307_2_1599 or NC_004307_2_1693 | -
1-hydroxymethylnaphthalene:NAD+ oxidoreductase | NAD + 1-Naphthalenemethanol ⇌ H+ + NADH + 1-Naphthaldehyde | cytosol | 1.1.1.1 | NC_004307_2_1599 or NC_004307_2_1693 | -
(2-naphthyl)methanol:NAD+ oxidoreductase | NAD + (2-Naphthyl)methanol ⇌ H+ + NADH + 2-Naphthaldehyde | cytosol | 1.1.1.1 | NC_004307_2_1599 or NC_004307_2_1693 | -
Trichloroethanol:NAD+ oxidoreductase | H+ + NADH + Chloral hydrate → H2O + NAD + Trichloroethanol | cytosol | 1.1.1.1 | NC_004307_2_1599 or NC_004307_2_1693 | -
alcophosphamide:NAD+ oxidoreductase | H+ + NADH + Aldophosphamide ⇌ NAD + Alcophosphamide | cytosol | 1.1.1.1 | NC_004307_2_1599 or NC_004307_2_1693 | -
2-phenyl-1,3-propanediol monocarbamate:NAD+ oxidoreductase | NAD + 2-Phenyl-1,3-propanediol monocarbamate ⇌ H+ + NADH + 3-Carbamoyl-2-phenylpropionaldehyde | cytosol | 1.1.1.1 | NC_004307_2_1599 or NC_004307_2_1693 | -
4-hydroxy-5-phenyltetrahydro-1,3-oxazin-2-one:NAD+ oxidoreductase | NAD + 4-Hydroxy-5-phenyltetrahydro-1,3-oxazin-2-one ⇌ H+ + NADH + 5-Phenyl-1,3-oxazinane-2,4-dione | cytosol | 1.1.1.1 | NC_004307_2_1599 or NC_004307_2_1693 | -
3-Methyl-2-oxobutanoate decarboxylase | CO2 + 2-methylpropanal → H+ + 3-Methyl-2-oxobutanoate | cytosol | 4.1.1.72 | - | -
aldehyde dehydrogenase (isobutyl alcohol, NAD) | H+ + NADH + 2-methylpropanal → NAD + Isobutyl alcohol | cytosol | 1.1.1.1 | NC_004307_2_1599 or NC_004307_2_1693 | -
trans-3-Chloro-2-propene-1-ol:NAD+ oxidoreductase | NAD + trans-3-Chloro-2-propene-1-ol ⇌ H+ + NADH + 3-Chloroallyl aldehyde | cytosol | 1.1.1.1 | NC_004307_2_1599 or NC_004307_2_1693 | -
cis-3-Chloro-2-propene-1-ol:NAD+ oxidoreductase | NAD + cis-3-Chloro-2-propene-1-ol ⇌ H+ + NADH + cis-3-Chloroallyl aldehyde | cytosol | 1.1.1.1 | NC_004307_2_1599 or NC_004307_2_1693 | -